AGORA2 Helicobacter pylori 35A: Vitamin B12 metabolism
Organism: Helicobacter pylori 35A
10 reactions and 1 gene.
Reactions are grouped by the subsystem they have in other AGORA2 strains.

1. Cobinamide adenyltransferase, EC 2.5.1.17
   ATP + Cobinamide + H+ <-> Adenosyl cobinamide + triphosphate(5-)  (cytoplasm)
   MetaNetX MNXR81868

2. Adenosyl cobinamide kinase, EC 2.7.1.156
   Adenosyl cobinamide + ATP -> Adenosyl cobinamide phosphate + ADP + H+  (cytoplasm)
   MetaNetX MNXR81559

3. Adenosyl cobinamide phosphate guanyltransferase, EC 2.7.1.156
   Adenosyl cobinamide phosphate + GTP + H+ -> Adenosine-GDP-cobinamide + Diphosphate  (cytoplasm)
   MetaNetX MNXR356

4. Adenosylcobalamin 5-phosphate synthase, EC 3.1.3.73
   Adenosine-GDP-cobinamide + N1-(alpha-D-ribosyl)-5,6-dimethylbenzimidazole -> Adenosylcobalamin + GMP + H+  (cytoplasm)
   MetaNetX MNXR81563

5. Oxygen Independent coproporphyrinogen-III oxidase, EC 1.3.99.22
   2 S-Adenosyl-L-methionine + Coproporphyrinogen III -> 2 CO2 + 2 5-Deoxyadenosine + 2 L-methionine + Protoporphyrinogen IX  (cytoplasm)
   Genes: HMPREF4655_RS04510
   MetaNetX MNXR1273

6. protoporphyrinogen oxidase (anaerobic), EC 1.3.3.4
   3 Fumarate + Protoporphyrinogen IX -> Protoporphyrin + 3 Succinate  (cytoplasm)
   MetaNetX MNXR69778

7. alpha-ribazole 5-phosphate phosphatase, EC 3.1.3.-
   N1-(5-Phospho-alpha-D-ribosyl)-5,6-dimethylbenzimidazole + H2O -> phosphate + N1-(alpha-D-ribosyl)-5,6-dimethylbenzimidazole  (cytoplasm)
   MetaNetX MNXR4671

8. uroporphyrinogen methyltransferase, EC 2.1.1.107
   2 S-Adenosyl-L-methionine + Uroporphyrinogen III -> 2 S-Adenosyl-L-homocysteine + dihydrosirohydrochlorin + H+  (cytoplasm)
   MetaNetX MNXR5286

9. sirohydrochlorin dehydrogenase (NAD), EC 1.3.1.76, 2.1.1.107
   dihydrosirohydrochlorin + NAD+ -> H+ + NADH + sirohydrochlorin  (cytoplasm)
   MetaNetX MNXR69898

10. sirohydrochlorin ferrochelatase, EC 2.1.1.107, 1.3.1.76, 4.99.1.4
   Fe2+ + sirohydrochlorin -> 3 H+ + Siroheme  (cytoplasm)
   MetaNetX MNXR69900